# De Novo Triacylglycerol Biosynthesis TG(18:1(9Z)/22:4(7Z,10Z,13Z,16Z)/22:6(4Z,7Z,10Z,13Z,16Z,19Z)) (SMP0066608, PW067618)

Organism: Mus musculus
Category: Metabolic

## Summary
A triglyceride (TG, triacylglycerol, TAG, or triacylglyceride) is an ester derived from glycerol and three fatty acids. Triglycerides are the main constituents of body fat in humans and other animals, as well as vegetable fat. They are also present in the blood to enable the bidirectional transference of adipose fat and blood glucose from the liver, and are a major component of human skin oils (Wikipedia). De novo biosynthesis of triglycerides is also known as the phosphatidic acid pathway, and it is mainly associated with the liver and adipose tissue. All membrane-localized enzymes are coloured dark green in the image. First, dihydroxyacetone phosphate (or glycerone phosphate) from glycolysis is used by the cytosolic enzyme glycerol-3-phosphate dehydrogenase [NAD(+)] to synthesize sn-glycerol 3-phosphate. Second, the mitochondrial outer membrane enzyme glycerol-3-phosphate acyltransferase esterifies an acyl-group to the sn-1 position of sn-glycerol 3-phosphate to form 1-acyl-sn-glycerol 3-phosphate (lysophosphatidic acid or LPA). The next three steps are localized to the endoplasmic reticulum membrane. The enzyme 1-acyl-sn-glycerol-3-phosphate acyltransferase converts LPA into phosphatidic acid (1,2-diacyl-sn-glycerol 3-phosphate) by esterifying an acyl-group to the sn-2 position of the glycerol backbone. Next, magnesium-dependent phosphatidate phosphatase catalyzes the conversion of phosphatidic acid into diacylglycerol. Last, the enzyme diacylglycerol O-acyltransferase synthesizes triacylglycerol from diacylglycerol and a fatty acyl-CoA.

## Reactions and transport
1. NADH + Dihydroxyacetone phosphate + Hydrogen Ion => NAD + Glycerol 3-phosphate; enzyme: Glycerol-3-phosphate dehydrogenase [NAD(+)], cytoplasmic (Gpd1)
2. Oleoyl-CoA + Glycerol 3-phosphate => Coenzyme A + LPA(18:1(9Z)/0:0); enzyme: Glycerol-3-phosphate acyltransferase 1, mitochondrial (Gpam)
3. Transport: LPA(18:1(9Z)/0:0) [Mitochondrial Outer Membrane] => LPA(18:1(9Z)/0:0) [Endoplasmic Reticulum Membrane]
4. LPA(18:1(9Z)/0:0) + Adrenoyl-CoA => Coenzyme A + PA(18:1(9Z)/22:4(7Z,10Z,13Z,16Z)); enzyme: 1-acyl-sn-glycerol-3-phosphate acyltransferase beta (Agpat2)
5. Water + PA(18:1(9Z)/22:4(7Z,10Z,13Z,16Z)) => DG(18:1(9Z)/22:4(7Z,10Z,13Z,16Z)/0:0) + Phosphate; enzyme: Phosphatidate phosphatase LPIN1 (Lpin1)
6. Docosahexaenoyl-CoA + DG(18:1(9Z)/22:4(7Z,10Z,13Z,16Z)/0:0) => Coenzyme A + TG(18:1(9Z)/22:4(7Z,10Z,13Z,16Z)/22:6(4Z,7Z,10Z,13Z,16Z,19Z)); enzyme: Diacylglycerol O-acyltransferase 1 (Dgat1)

## Linked pathways
Glycolysis via Dihydroxyacetone phosphate

## Proteins
Diacylglycerol O-acyltransferase 1 (Dgat1, Q9Z2A7); Glycerol-3-phosphate acyltransferase 1, mitochondrial (Gpam, Q61586); Phosphatidate phosphatase LPIN1 (Lpin1, Q91ZP3); 1-acyl-sn-glycerol-3-phosphate acyltransferase beta (Agpat2, Q8K3K7); Glycerol-3-phosphate dehydrogenase [NAD(+)], cytoplasmic (Gpd1, P13707)

## Metabolites
Adrenoyl-CoA; Coenzyme A; DG(18:1(9Z)/22:4(7Z,10Z,13Z,16Z)/0:0); Dihydroxyacetone phosphate; Docosahexaenoyl-CoA; Glycerol 3-phosphate; Hydrogen Ion; LPA(18:1(9Z)/0:0); NAD; NADH; Oleoyl-CoA; PA(18:1(9Z)/22:4(7Z,10Z,13Z,16Z)); Phosphate; TG(18:1(9Z)/22:4(7Z,10Z,13Z,16Z)/22:6(4Z,7Z,10Z,13Z,16Z,19Z)); Water